Metabolic pathways - Shinella zoogloeoides (part 5 of 8)
KEGG pathway szo01100
Organism: Shinella zoogloeoides (Prokaryotes > Bacteria > Alphaproteobacteria > Shinella)
Projected from a reference pathway through KEGG orthologs, so not all of it need apply to this organism.

Methionine degradation (module M00035, partly present):
(2) S-Adenosyl-L-methionine <=> S-Adenosyl-L-homocysteine. S-Adenosyl-L-methionine + DNA cytosine <=> S-Adenosyl-L-homocysteine + 5-Methylcytosine in DNA (R04858, EC 2.1.1.37). Catalysed by DNA (cytosine-5)-methyltransferase 1: dcm (K8M09_00395).
(3) S-Adenosyl-L-homocysteine <=> L-Homocysteine. S-Adenosyl-L-homocysteine + H2O <=> Adenosine + L-Homocysteine (R00192, EC 3.13.2.1). Catalysed by adenosylhomocysteinase: ahcY (K8M09_17490).
(4) L-Serine + L-Homocysteine <=> L-Cystathionine. Reaction R01290. No gene is listed for this step.

GABA biosynthesis, prokaryotes, putrescine => GABA (module M00136, partly present):
(1) Putrescine <=> gamma-L-Glutamylputrescine. Reaction R07414. No gene is listed for this step.
(2) gamma-L-Glutamylputrescine <=> gamma-Glutamyl-gamma-aminobutyraldehyde. gamma-L-Glutamylputrescine + H2O + Oxygen <=> gamma-Glutamyl-gamma-aminobutyraldehyde + Ammonia + Hydrogen peroxide (R07415, EC 1.4.3.-). Catalysed by gamma-glutamylputrescine oxidase: K8M09_02135, K8M09_16590.
(3) gamma-Glutamyl-gamma-aminobutyraldehyde <=> 4-(L-gamma-Glutamylamino)butanoate. gamma-Glutamyl-gamma-aminobutyraldehyde + NAD+ + H2O <=> 4-(L-gamma-Glutamylamino)butanoate + NADH + H+ (R07417, EC 1.2.1.99). Catalysed by 4-(gamma-glutamylamino)butanal dehydrogenase: K8M09_09835. Alternatively: gamma-Glutamyl-gamma-aminobutyraldehyde + NADP+ + H2O <=> 4-(L-gamma-Glutamylamino)butanoate + NADPH + H+ (R07418, EC 1.2.1.99). Catalysed by 4-(gamma-glutamylamino)butanal dehydrogenase: K8M09_09835.
(4) 4-(L-gamma-Glutamylamino)butanoate <=> 4-Aminobutanoate. Reaction R07419. No gene is listed for this step.

CMP-KDO biosynthesis, ribulose-5P => CMP-KDO (module M00063, partly present):
(1) D-Ribulose 5-phosphate <=> D-Arabinose 5-phosphate. D-Arabinose 5-phosphate <=> D-Ribulose 5-phosphate (R01530, EC 5.3.1.13). Catalysed by arabinose-5-phosphate isomerase: K8M09_13750.
(2) D-Arabinose 5-phosphate <=> 3-Deoxy-D-manno-octulosonate 8-phosphate. 3-Deoxy-D-manno-octulosonate 8-phosphate + Orthophosphate <=> Phosphoenolpyruvate + D-Arabinose 5-phosphate + H2O (R03254, EC 2.5.1.55). Catalysed by 2-dehydro-3-deoxyphosphooctonate aldolase (KDO 8-P synthase): kdsA (K8M09_07645).
(3) 3-Deoxy-D-manno-octulosonate 8-phosphate <=> 3-Deoxy-D-manno-octulosonate. Reaction R03350. No gene is listed for this step.
(4) 3-Deoxy-D-manno-octulosonate <=> CMP-3-deoxy-D-manno-octulosonate. CTP + 3-Deoxy-D-manno-octulosonate <=> Diphosphate + CMP-3-deoxy-D-manno-octulosonate (R03351, EC 2.7.7.38). Catalysed by 3-deoxy-manno-octulosonate cytidylyltransferase (CMP-KDO synthetase): K8M09_01510.

Pantothenate biosynthesis, valine/L-aspartate => pantothenate (module M00119, partly present):
(1) L-Valine <=> 3-Methyl-2-oxobutanoic acid. Reaction R01214 (K8M09_04315), as in step 5 of module M00019.
(2) 3-Methyl-2-oxobutanoic acid <=> 2-Dehydropantoate. 5,10-Methylenetetrahydrofolate + 3-Methyl-2-oxobutanoic acid + H2O <=> Tetrahydrofolate + 2-Dehydropantoate (R01226, EC 2.1.2.11). Catalysed by 3-methyl-2-oxobutanoate hydroxymethyltransferase: panB (K8M09_10395).
(3) 2-Dehydropantoate <=> (R)-Pantoate. Reaction R02472. No gene is listed for this step.
(4) New starting compound: L-Aspartate <=> beta-Alanine. Reaction R00489. No gene is listed for this step.
(5) (R)-Pantoate + beta-Alanine <=> Pantothenate. ATP + (R)-Pantoate + beta-Alanine <=> AMP + Diphosphate + Pantothenate (R02473, EC 6.3.2.1). Catalysed by pantoate--beta-alanine ligase: panC (K8M09_10400).

Assimilatory sulfate reduction, sulfate => H2S (module M00176, partly present):
(1) Sulfate <=> Adenylyl sulfate. ATP + Sulfate <=> Diphosphate + Adenylyl sulfate (R00529, EC 2.7.7.4). Catalysed by sulfate adenylyltransferase subunit 1: cysN (K8M09_03995); sulfate adenylyltransferase subunit 2: cysD (K8M09_04000).
(2) Adenylyl sulfate <=> 3'-Phosphoadenylyl sulfate. Reaction R00509. No gene is listed for this step.
(3) 3'-Phosphoadenylyl sulfate <=> Sulfite. Thioredoxin + 3'-Phosphoadenylyl sulfate <=> Thioredoxin disulfide + Sulfite + Adenosine 3',5'-bisphosphate (R02021, EC 1.8.4.8). Catalysed by phosphoadenosine phosphosulfate reductase: K8M09_04005.
(4) Sulfite <=> Hydrogen sulfide. Hydrogen sulfide + 3 NADP+ + 3 H2O <=> Sulfite + 3 NADPH + 3 H+ (R00858, EC 1.8.1.2). Catalysed by sulfite reductase (NADPH) flavoprotein alpha-component: K8M09_17935; sulfite reductase (NADPH) hemoprotein beta-component: K8M09_07775.

Isoleucine biosynthesis, pyruvate => 2-oxobutanoate (module M00535, partly present):
(1) Pyruvate <=> (R)-2-Methylmalate. Reaction R07399. No gene is listed for this step.
(2) (R)-2-Methylmalate <=> 2-Methylmaleate. (R)-2-Methylmalate <=> 2-Methylmaleate + H2O (R03896, EC 4.2.1.35). Catalysed by 3-isopropylmalate/(R)-2-methylmalate dehydratase large subunit: leuC; 3-isopropylmalate/(R)-2-methylmalate dehydratase small subunit: leuD.
(3) 2-Methylmaleate <=> D-erythro-3-Methylmalate. 2-Methylmaleate + H2O <=> D-erythro-3-Methylmalate (R03898, EC 4.2.1.35). Catalysed by 3-isopropylmalate/(R)-2-methylmalate dehydratase large subunit: leuC; 3-isopropylmalate/(R)-2-methylmalate dehydratase small subunit: leuD.
(4) D-erythro-3-Methylmalate <=> 2-Oxobutanoate. 2-Oxobutanoate + CO2 + NADH + H+ <=> D-erythro-3-Methylmalate + NAD+ (R00994, EC 1.1.1.85). Catalysed by 3-isopropylmalate dehydrogenase: leuB.

Galacturonate degradation, bacteria, galacturonate => pyruvate + glyceraldehyde-3P (module M00631, partly present):
(1) D-Galacturonate <=> D-Tagaturonate. Reaction R01983. No gene is listed for this step.
(2) D-Tagaturonate <=> D-Altronate. D-Altronate + NAD+ <=> D-Tagaturonate + NADH + H+ (R02555, EC 1.1.1.58). Catalysed by tagaturonate reductase: K8M09_09820.
(3) D-Altronate <=> 2-Dehydro-3-deoxy-D-gluconate. Reaction R01540. No gene is listed for this step.
(4) 2-Dehydro-3-deoxy-D-gluconate <=> 2-Dehydro-3-deoxy-6-phospho-D-gluconate. ATP + 2-Dehydro-3-deoxy-D-gluconate <=> ADP + 2-Dehydro-3-deoxy-6-phospho-D-gluconate (R01541, EC 2.7.1.45). Catalysed by 2-dehydro-3-deoxygluconokinase: K8M09_11890.
(5) 2-Dehydro-3-deoxy-6-phospho-D-gluconate <=> Pyruvate + D-Glyceraldehyde 3-phosphate. Reaction R05605 (K8M09_14075), as in step 4 of module M00008.

Thiamine salvage pathway, HMP/HET => TMP (module M00899, partly present):
(1) 5-(2-Hydroxyethyl)-4-methylthiazole <=> 4-Methyl-5-(2-phosphooxyethyl)thiazole. Reaction R04448. No gene is listed for this step.
(2) New starting compound: 4-Amino-5-hydroxymethyl-2-methylpyrimidine <=> 4-Amino-2-methyl-5-(phosphooxymethyl)pyrimidine. ATP + 4-Amino-5-hydroxymethyl-2-methylpyrimidine <=> ADP + 4-Amino-2-methyl-5-(phosphooxymethyl)pyrimidine (R03471, EC 2.7.1.49). Catalysed by hydroxymethylpyrimidine/phosphomethylpyrimidine kinase: thiD.
(3) 4-Amino-2-methyl-5-(phosphooxymethyl)pyrimidine <=> 4-Amino-5-hydroxymethyl-2-methylpyrimidine diphosphate. Reaction R04509 (thiD), as in step 7 of module M00895.
(4) 4-Amino-5-hydroxymethyl-2-methylpyrimidine diphosphate + 4-Methyl-5-(2-phosphooxyethyl)thiazole <=> Thiamin monophosphate. 4-Amino-5-hydroxymethyl-2-methylpyrimidine diphosphate + 4-Methyl-5-(2-phosphooxyethyl)thiazole <=> Diphosphate + Thiamin monophosphate (R03223, EC 2.5.1.3). Catalysed by thiamine-phosphate pyrophosphorylase: K8M09_13620, K8M09_14490.

UDP-ManNAc3NAcA biosynthesis, UDP-GlcNAc => UDP-ManNAc3NAcA (module M01035, partly present):
(1) UDP-N-acetyl-alpha-D-glucosamine <=> UDP-N-acetyl-2-amino-2-deoxy-D-glucuronate. UDP-N-acetyl-alpha-D-glucosamine + 2 NAD+ + H2O <=> UDP-N-acetyl-2-amino-2-deoxy-D-glucuronate + 2 NADH + 2 H+ (R00421, EC 1.1.1.136). Catalysed by UDP-N-acetyl-D-glucosamine dehydrogenase: K8M09_00535.
(2) UDP-N-acetyl-2-amino-2-deoxy-D-glucuronate <=> UDP-2-acetamido-2-deoxy-alpha-D-ribo-hex-3-uluronate. Reaction R10140. No gene is listed for this step.
(3) UDP-2-acetamido-2-deoxy-alpha-D-ribo-hex-3-uluronate <=> UDP-2-acetamido-3-amino-2,3-dideoxy-alpha-D-glucuronate. UDP-2-acetamido-2-deoxy-alpha-D-ribo-hex-3-uluronate + L-Glutamate <=> UDP-2-acetamido-3-amino-2,3-dideoxy-alpha-D-glucuronate + 2-Oxoglutarate (R10141, EC 2.6.1.98). Catalysed by UDP-2-acetamido-2-deoxy-ribo-hexuluronate aminotransferase: K8M09_00520.
(4) UDP-2-acetamido-3-amino-2,3-dideoxy-alpha-D-glucuronate <=> UDP-2,3-diacetamido-2,3-dideoxy-alpha-D-glucuronate. Reaction R10100. No gene is listed for this step.
(5) UDP-2,3-diacetamido-2,3-dideoxy-alpha-D-glucuronate <=> UDP-2,3-diacetamido-2,3-dideoxy-alpha-D-mannuronate (R09600, EC 5.1.3.23). Catalysed by UDP-GlcNAc3NAcA epimerase: wecB (K8M09_00485).

UDP-MurNAc biosynthesis, anhMurNAc => UDP-MurNAc (module M00996, partly present):
(1) 1,6-Anhydro-N-acetyl-beta-muramate <=> N-Acetylmuramic acid 6-phosphate. ATP + 1,6-Anhydro-N-acetyl-beta-muramate + H2O <=> ADP + N-Acetylmuramic acid 6-phosphate (R12755, EC 2.7.1.170). Catalysed by anhydro-N-acetylmuramic acid kinase: K8M09_08710.
(2) N-Acetylmuramic acid 6-phosphate <=> N-Acetylmuramate. Reaction R11785. No gene is listed for this step.
(3) N-Acetylmuramate <=> N-Acetylmuramic acid alpha-1-phosphate. N-Acetylmuramate + ATP <=> N-Acetylmuramic acid alpha-1-phosphate + ADP (R11024, EC 2.7.1.221). Catalysed by N-acetylmuramate 1-kinase: tsaE (K8M09_17480).
(4) N-Acetylmuramic acid alpha-1-phosphate <=> UDP-N-acetylmuramate. N-Acetylmuramic acid alpha-1-phosphate + UTP <=> UDP-N-acetylmuramate + Diphosphate (R11025, EC 2.7.7.99). Catalysed by N-acetyl-alpha-D-muramate 1-phosphate uridylyltransferase: K8M09_17475.

C10-C20 isoprenoid biosynthesis, bacteria (module M00364, partly present):
(1) Dimethylallyl diphosphate + Isopentenyl diphosphate <=> Geranyl diphosphate. Dimethylallyl diphosphate + Isopentenyl diphosphate <=> Diphosphate + Geranyl diphosphate (R01658, EC 2.5.1.1). Catalysed by farnesyl diphosphate synthase: K8M09_16145.
(2) Geranyl diphosphate + Isopentenyl diphosphate <=> trans,trans-Farnesyl diphosphate. Geranyl diphosphate + Isopentenyl diphosphate <=> Diphosphate + trans,trans-Farnesyl diphosphate (R02003, EC 2.5.1.10). Catalysed by farnesyl diphosphate synthase: K8M09_16145.
(3) trans,trans-Farnesyl diphosphate + Isopentenyl diphosphate <=> Geranylgeranyl diphosphate. Reaction R02061. No gene is listed for this step.

Glycogen degradation, glycogen => glucose-6P (module M00855, partly present):
(1) Starch <=> D-Glucose 1-phosphate. Starch + Orthophosphate <=> Amylose + D-Glucose 1-phosphate (R02111, EC 2.4.1.1). Catalysed by glycogen phosphorylase: K8M09_13900; glycogen debranching enzyme: glgX (K8M09_13925).
(2) D-Glucose 1-phosphate <=> D-Glucose 6-phosphate (R08639, EC 5.4.2.2). Catalysed by phosphoglucomutase: K8M09_13920.

Hydroxyproline degradation, trans-4-hydroxy-L-proline => 2-oxoglutarate (module M00948, partly present):
(1) Hydroxyproline <=> cis-4-Hydroxy-D-proline. Reaction R03296. No gene is listed for this step.
(2) cis-4-Hydroxy-D-proline <=> 1-Pyrroline-4-hydroxy-2-carboxylate. Reaction R11428. No gene is listed for this step.
(3) 1-Pyrroline-4-hydroxy-2-carboxylate <=> 2,5-Dioxopentanoate. 1-Pyrroline-4-hydroxy-2-carboxylate + H2O <=> 2,5-Dioxopentanoate + Ammonia (R02280, EC 3.5.4.22). Catalysed by 1-pyrroline-4-hydroxy-2-carboxylate deaminase: K8M09_18875.
(4) 2,5-Dioxopentanoate <=> 2-Oxoglutarate. 2,5-Dioxopentanoate + NADP+ + H2O <=> 2-Oxoglutarate + NADPH + H+ (R00264, EC 1.2.1.26, 1.2.1.3). Catalysed by aldehyde dehydrogenase (NAD+): K8M09_20110; 2,5-dioxopentanoate dehydrogenase: K8M09_18885.

GDP-Man biosynthesis, Man => GDP-Man (module M01015, partly present):
(1) D-Mannose <=> D-Mannose 6-phosphate. Reaction R01326. No gene is listed for this step.
(2) D-Mannose 6-phosphate <=> D-Mannose 1-phosphate (R01818, EC 5.4.2.8). Catalysed by phosphomannomutase: K8M09_18705.
(3) D-Mannose 1-phosphate <=> GDP-mannose. GTP + D-Mannose 1-phosphate <=> Diphosphate + GDP-mannose (R00885, EC 2.7.7.13). Catalysed by mannose-1-phosphate guanylyltransferase: K8M09_15765.

Further reactions:
3-Hydroxypropionyl-CoA <=> Propenoyl-CoA. 3-Hydroxypropionyl-CoA <=> Propenoyl-CoA + H2O (R03045, EC 4.2.1.17). Catalysed by enoyl-CoA hydratase: K8M09_19625; 3-hydroxyacyl-CoA dehydrogenase / enoyl-CoA hydratase / 3-hydroxybutyryl-CoA epimerase: K8M09_01120.
Propenoyl-CoA <=> Propanoyl-CoA. Propanoyl-CoA + NADP+ <=> Propenoyl-CoA + NADPH + H+ (R00919, EC 1.3.1.-). Catalysed by acrylyl-CoA reductase (NADPH): K8M09_15140.
Catechol <=> 2-Hydroxymuconate semialdehyde. Catechol + Oxygen <=> 2-Hydroxymuconate semialdehyde (R00816, EC 1.13.11.2). Catalysed by catechol 2,3-dioxygenase: K8M09_04395.
4-Methylcatechol <=> 2-Hydroxy-5-methyl-cis,cis-muconic semialdehyde. 4-Methylcatechol + Oxygen <=> 2-Hydroxy-5-methyl-cis,cis-muconic semialdehyde (R05295, EC 1.13.11.2). Catalysed by catechol 2,3-dioxygenase: K8M09_04395.
Pyruvate <=> Oxaloacetate. ATP + Pyruvate + HCO3- <=> ADP + Orthophosphate + Oxaloacetate (R00344, EC 6.4.1.1). Catalysed by pyruvate carboxylase: pyc (K8M09_16500).
Acetoacetyl-CoA <=> (R)-3-Hydroxybutanoyl-CoA. (R)-3-Hydroxybutanoyl-CoA + NADP+ <=> Acetoacetyl-CoA + NADPH + H+ (R01977, EC 1.1.1.36). Catalysed by acetoacetyl-CoA reductase: K8M09_16110.
(2S)-Ethylmalonyl-CoA <=> (2R)-Ethylmalonyl-CoA (R09979, EC 5.1.99.1). Catalysed by methylmalonyl-CoA/ethylmalonyl-CoA epimerase: mce.
2-Oxoglutarate <=> L-Glutamate. L-Glutamate + NADP+ + H2O <=> 2-Oxoglutarate + Ammonia + NADPH + H+ (R00248, EC 1.4.1.13, 1.4.1.4). Catalysed by glutamate dehydrogenase (NADP+): gdhA (K8M09_18815); glutamate synthase (NADPH) large chain: gltB (K8M09_13780); glutamate synthase (NADPH) small chain: K8M09_13775.
5'-Methylthioadenosine <=> 5-Methylthio-D-ribose. 5'-Methylthioadenosine + H2O <=> Adenine + 5-Methylthio-D-ribose (R01401, EC 3.2.2.9). Catalysed by adenosylhomocysteine nucleosidase: K8M09_19430.
5'-Methylthioadenosine <=> S-Methyl-5-thio-D-ribose 1-phosphate. 5'-Methylthioadenosine + Orthophosphate <=> Adenine + S-Methyl-5-thio-D-ribose 1-phosphate (R01402, EC 2.4.2.28). Catalysed by purine-nucleoside/S-methyl-5'-thioadenosine phosphorylase / adenosine deaminase: pgeF.
4-Methylthio-2-oxobutanoic acid <=> L-Methionine. 4-Methylthio-2-oxobutanoic acid + L-Glutamate <=> L-Methionine + 2-Oxoglutarate (R07396, EC 2.6.1.57). Catalysed by aromatic-amino-acid transaminase: K8M09_19090.
Geranylgeranyl diphosphate <=> Prephytoene diphosphate. 2 Geranylgeranyl diphosphate <=> Diphosphate + Prephytoene diphosphate (R02065, EC 2.5.1.32). Catalysed by 15-cis-phytoene synthase: K8M09_07180.
Prephytoene diphosphate <=> 15-cis-Phytoene. Prephytoene diphosphate <=> Diphosphate + 15-cis-Phytoene (R04218, EC 2.5.1.32). Catalysed by 15-cis-phytoene synthase: K8M09_07180.
trans-Anhydromevalonate 5-phosphate <=> Isopentenyl phosphate. trans-Anhydromevalonate 5-phosphate <=> Isopentenyl phosphate + CO2 (R12895, EC 4.1.1.126). Catalysed by flavin prenyltransferase: K8M09_22180.
(5S,6S)-6-Amino-5-hydroxycyclohexa-1,3-diene-1-carboxylate <=> (1R,6S)-6-Amino-5-oxocyclohex-2-ene-1-carboxylate (R09707, EC 5.3.3.17). Catalysed by trans-2,3-dihydro-3-hydroxyanthranilate isomerase: K8M09_10010.
5-Oxopentanoate <=> Glutarate. 5-Oxopentanoate + NAD+ + H2O <=> Glutarate + NADH + H+ (R02401, EC 1.2.1.20). Catalysed by succinate-semialdehyde dehydrogenase / glutarate-semialdehyde dehydrogenase: gabD, K8M09_20080, K8M09_20655.
Glutarate <=> Glutaryl-CoA. Glutarate + Succinyl-CoA <=> Glutaryl-CoA + Succinate (R13035, EC 2.8.3.-). Catalysed by glutaryl-CoA transferase: K8M09_10635.
Glutaryl-CoA <=> Crotonoyl-CoA. Glutaryl-CoA + Electron-transferring flavoprotein <=> Crotonoyl-CoA + Reduced electron-transferring flavoprotein + CO2 (R02488, EC 1.3.8.6). Catalysed by glutaryl-CoA dehydrogenase: K8M09_04855.
D-Lysine <=> 6-Amino-2-oxohexanoate (R13034). Catalysed by D-lysine oxidase: K8M09_16605.
Delta1-Piperideine-2-carboxylate <=> L-Pipecolate. L-Pipecolate + NADP+ <=> Delta1-Piperideine-2-carboxylate + NADPH + H+ (R02203, EC 1.5.1.21). Catalysed by delta1-piperideine-2-carboxylate reductase: K8M09_18880.
L-Pipecolate <=> (S)-2,3,4,5-Tetrahydropyridine-2-carboxylate. (S)-2,3,4,5-Tetrahydropyridine-2-carboxylate <=> L-Pipecolate (R08414). Catalysed by L-pipecolate oxidase: K8M09_16645.
L-2-Aminoadipate 6-semialdehyde <=> L-2-Aminoadipate (R13037). Catalysed by L-aminoadipate-semialdehyde dehydrogenase: K8M09_16630.
2-Oxoadipate <=> (R)-2-Hydroxyglutarate. 2-Oxoadipate + Oxygen <=> (R)-2-Hydroxyglutarate + CO2 (R13011, EC 1.13.11.93). Catalysed by 2-oxoadipate dioxygenase/decarboxylase: K8M09_16635.
Hydroxypyruvate <=> D-Glycerate. D-Glycerate + NAD+ <=> Hydroxypyruvate + NADH + H+ (R01388, EC 1.1.1.26, 1.1.1.81). Catalysed by glyoxylate reductase: K8M09_18360; glyoxylate/hydroxypyruvate reductase: K8M09_18475.
D-Glycerate <=> 2-Phospho-D-glycerate. D-Glycerate + ATP <=> 2-Phospho-D-glycerate + ADP (R08572, EC 2.7.1.165). Catalysed by glycerate 2-kinase: K8M09_18240.
2-Phosphoglycolate <=> Glycolate. 2-Phosphoglycolate + H2O <=> Glycolate + Orthophosphate (R01334, EC 3.1.3.18). Catalysed by phosphoglycolate phosphatase: K8M09_03340, K8M09_08620, K8M09_09155.
Glycolate + Oxygen <=> Glyoxylate + Hydrogen peroxide (R00475, EC 1.1.3.15). Catalysed by glycolate dehydrogenase FAD-linked subunit: K8M09_03175; glycolate dehydrogenase FAD-binding subunit: K8M09_03180; glycolate dehydrogenase iron-sulfur subunit: glcF (K8M09_03185).
Hydroxypyruvate <=> D-Glycerate. D-Glycerate + NADP+ <=> Hydroxypyruvate + NADPH + H+ (R01392, EC 1.1.1.79, 1.1.1.81). Catalysed by glyoxylate/hydroxypyruvate reductase: K8M09_18475.
Demethylmenaquinol <=> Menaquinol. Demethylmenaquinol + S-Adenosyl-L-methionine <=> Menaquinol + S-Adenosyl-L-homocysteine (R09736, EC 2.1.1.163). Catalysed by demethylmenaquinone methyltransferase / 2-methoxy-6-polyprenyl-1,4-benzoquinol methylase: ubiE.
2-Polyprenyl-6-methoxyphenol <=> 2-Methoxy-6-all-trans-polyprenyl-1,4-benzoquinol. 2-Polyprenyl-6-methoxyphenol + Oxygen <=> 2-Methoxy-6-all-trans-polyprenyl-1,4-benzoquinol + H2O (R12658, EC 1.14.13.-). Catalysed by 2-octaprenyl-6-methoxyphenol hydroxylase: K8M09_07840, K8M09_16345.
D-Xylulose <=> D-Xylulose 5-phosphate. ATP + D-Xylulose <=> ADP + D-Xylulose 5-phosphate (R01639, EC 2.7.1.17). Catalysed by xylulokinase: xylB (K8M09_14135).
trans-Cinnamate <=> cis-3-(3-Carboxyethenyl)-3,5-cyclohexadiene-1,2-diol. trans-Cinnamate + Oxygen + NADH + H+ <=> cis-3-(3-Carboxyethenyl)-3,5-cyclohexadiene-1,2-diol + NAD+ (R06783, EC 1.14.12.19). Catalysed by 3-phenylpropionate/trans-cinnamate dioxygenase ferredoxin reductase component: K8M09_03240.
5-Carboxy-2-pentenoyl-CoA <=> (3S)-3-Hydroxyadipyl-CoA. 5-Carboxy-2-pentenoyl-CoA + H2O <=> (3S)-3-Hydroxyadipyl-CoA (R06942, EC 4.2.1.17). Catalysed by enoyl-CoA hydratase: K8M09_19625; 3-hydroxyacyl-CoA dehydrogenase / enoyl-CoA hydratase / 3-hydroxybutyryl-CoA epimerase: K8M09_01120.
(3S)-3-Hydroxyadipyl-CoA <=> 3-Oxoadipyl-CoA. (3S)-3-Hydroxyadipyl-CoA + NAD+ <=> 3-Oxoadipyl-CoA + NADH + H+ (R06941, EC 1.1.1.157, 1.1.1.35). Catalysed by 3-hydroxybutyryl-CoA dehydrogenase: K8M09_15460, K8M09_18080; 3-hydroxyacyl-CoA dehydrogenase / enoyl-CoA hydratase / 3-hydroxybutyryl-CoA epimerase: K8M09_01120.
Coproporphyrin III <=> Fe-coproporphyrin III. Fe-coproporphyrin III + 2 H+ <=> Coproporphyrin III + Fe2+ (R11329, EC 4.99.1.9). Catalysed by protoporphyrin/coproporphyrin ferrochelatase: hemH.
Oxaloacetate <=> Phosphoenolpyruvate. ATP + Oxaloacetate <=> ADP + Phosphoenolpyruvate + CO2 (R00341, EC 4.1.1.49). Catalysed by phosphoenolpyruvate carboxykinase (ATP): K8M09_17520.
L-Galactose <=> L-Galactono-1,4-lactone. L-Galactose + NAD+ <=> L-Galactono-1,4-lactone + NADH + H+ (R07675, EC 1.1.1.122). Catalysed by D-threo-aldose 1-dehydrogenase: K8M09_17380.
Oxaloacetate <=> L-Aspartate. L-Aspartate + 2-Oxoglutarate <=> Oxaloacetate + L-Glutamate (R00355, EC 2.6.1.1). Catalysed by aspartate aminotransferase: K8M09_11405, K8M09_16625.
Glycine <=> 5-Aminolevulinate. Succinyl-CoA + Glycine <=> 5-Aminolevulinate + CoA + CO2 (R00830, EC 2.3.1.37). Catalysed by 5-aminolevulinate synthase: hemA (K8M09_15220).
Sirohydrochlorin <=> Siroheme. Siroheme + 2 H+ <=> Fe2+ + Sirohydrochlorin (R02864, EC 4.99.1.4). Catalysed by uroporphyrin-III C-methyltransferase / precorrin-2 dehydrogenase / sirohydrochlorin ferrochelatase: cysG.
N-Acetyl-L-citrulline <=> L-Citrulline. N-Acetyl-L-citrulline + H2O <=> Acetate + L-Citrulline (R09107, EC 3.5.1.16). Catalysed by acetylornithine deacetylase: argE, K8M09_13215.
Anthraniloyl-CoA <=> 2-Methylquinolin-4-ol. Anthraniloyl-CoA + 2 Malonyl-CoA <=> 2-Methylquinolin-4-ol + 3 CO2 + 3 CoA (R12049, EC 2.3.1.-). Catalysed by acyl carrier protein: K8M09_00885, K8M09_05315.
Indoleglycerol phosphate <=> Indole. Indoleglycerol phosphate <=> Indole + D-Glyceraldehyde 3-phosphate (R02340, EC 4.2.1.20). Catalysed by tryptophan synthase alpha chain: trpA; tryptophan synthase beta chain: trpB.
Nitrous oxide <=> Nitrogen. Nitrogen + 2 Ferricytochrome c + H2O <=> Nitrous oxide + 2 Ferrocytochrome c + 2 H+ (R02804, EC 1.7.2.4). Catalysed by nitrous-oxide reductase: nosZ (K8M09_21950).
Acetate <=> Acetyl-CoA. ATP + Acetate + CoA <=> AMP + Diphosphate + Acetyl-CoA (R00235, EC 6.2.1.1). Catalysed by acetyl-CoA synthetase: K8M09_15685, acs (K8M09_17190).
L-Gulonate <=> L-Gulono-1,4-lactone. L-Gulono-1,4-lactone + H2O <=> L-Gulonate (R02933, EC 3.1.1.17). Catalysed by gluconolactonase: K8M09_20325.
5,10-Methylenetetrahydrofolate <=> 5-Methyltetrahydrofolate. 5-Methyltetrahydrofolate + NAD+ <=> 5,10-Methylenetetrahydrofolate + NADH + H+ (R07168, EC 1.5.1.54). Catalysed by methylenetetrahydrofolate reductase (NADH): K8M09_09750, metF (K8M09_10600).
5-Aminopentanal <=> 5-Aminopentanoate. 5-Aminopentanal + NAD+ + H2O <=> 5-Aminopentanoate + NADH + H+ (R12215, EC 1.2.1.19). Catalysed by aminobutyraldehyde dehydrogenase: K8M09_10905.
Thiamine <=> Thiamin diphosphate. ATP + Thiamine <=> AMP + Thiamin diphosphate (R00619, EC 2.7.6.2). Catalysed by thiamine pyrophosphokinase: K8M09_16440.
2-trans,6-trans-Farnesal <=> Farnesoic acid. 2-trans,6-trans-Farnesal + NAD+ + H2O <=> Farnesoic acid + NADH + H+ (R08146, EC 1.2.1.3). Catalysed by aldehyde dehydrogenase (NAD+): K8M09_20110.
5-Hydroxyisourate <=> 5-Hydroxy-2-oxo-4-ureido-2,5-dihydro-1H-imidazole-5-carboxylate. 5-Hydroxyisourate + H2O <=> 5-Hydroxy-2-oxo-4-ureido-2,5-dihydro-1H-imidazole-5-carboxylate (R06601, EC 3.5.2.17). Catalysed by 5-hydroxyisourate hydrolase: uraH (K8M09_18175).
(S)-Allantoin <=> Allantoate. (S)-Allantoin + H2O <=> Allantoate (R02425, EC 3.5.2.5). Catalysed by allantoinase: K8M09_10800; allantoinase: puuE (K8M09_11985), puuE (K8M09_18170).
L-Threonine <=> 2-Oxobutanoate. L-Threonine <=> 2-Oxobutanoate + Ammonia (R00996, EC 4.3.1.19). Catalysed by threonine dehydratase: ilvA.
S-Adenosyl-L-homocysteine <=> S-Ribosyl-L-homocysteine. S-Adenosyl-L-homocysteine + H2O <=> S-Ribosyl-L-homocysteine + Adenine (R00194, EC 3.2.2.9). Catalysed by adenosylhomocysteine nucleosidase: K8M09_19430.
Ammonia <=> L-Glutamine. ATP + L-Glutamate + Ammonia <=> ADP + Orthophosphate + L-Glutamine (R00253, EC 6.3.1.2). Catalysed by glutamine synthetase: K8M09_02140, K8M09_04800, glnA (K8M09_08015), K8M09_10000, K8M09_10680, K8M09_16595, K8M09_21520.
Pseudaminic acid <=> CMP-pseudaminic acid. Pseudaminic acid + CTP <=> CMP-pseudaminic acid + Diphosphate (R09843, EC 2.7.7.81). Catalysed by pseudaminic acid cytidylyltransferase: pseF (K8M09_15655).
Very-long-chain acyl-CoA <=> Very-long-chain alpha-carboxyacyl-CoA. ATP + Very-long-chain acyl-CoA + HCO3- <=> ADP + Orthophosphate + Very-long-chain alpha-carboxyacyl-CoA (R13256, EC 6.4.1.-). Catalysed by acetyl-CoA/propionyl-CoA/long-chain acyl-CoA carboxylase, biotin carboxylase, biotin carboxyl carrier protein: K8M09_19780.
(2R)-3-Sulfolactate <=> 3-Sulfopyruvate. (2R)-3-Sulfolactate + NAD+ <=> 3-Sulfopyruvate + NADH + H+ (R07136, EC 1.1.1.37). Catalysed by malate dehydrogenase: mdh.
3-Oxopropanoate <=> Acetyl-CoA. 3-Oxopropanoate + CoA + NAD+ <=> Acetyl-CoA + CO2 + NADH + H+ (R00705, EC 1.2.1.18, 1.2.1.27). Catalysed by malonate-semialdehyde dehydrogenase (acetylating) / methylmalonate-semialdehyde dehydrogenase: K8M09_02245.
3-Oxopropanoate <=> Acetyl-CoA. 3-Oxopropanoate + CoA + NADP+ <=> Acetyl-CoA + CO2 + NADPH + H+ (R00706, EC 1.2.1.18). Catalysed by malonate-semialdehyde dehydrogenase (acetylating) / methylmalonate-semialdehyde dehydrogenase: K8M09_02245.
O-Phospho-L-homoserine <=> L-Threonine. O-Phospho-L-homoserine + H2O <=> L-Threonine + Orthophosphate (R01466, EC 4.2.3.1). Catalysed by threonine synthase: thrC (K8M09_03865).
Trimethylamine <=> 2-(Methylthio)ethanesulfonate. Trimethylamine + Coenzyme M <=> 2-(Methylthio)ethanesulfonate + Dimethylamine (R09124, EC 2.1.1.250). Catalysed by trimethylamine---corrinoid protein Co-methyltransferase: K8M09_09715.
Acetoacetate <=> (R)-3-Hydroxybutanoate. (R)-3-Hydroxybutanoate + NAD+ <=> Acetoacetate + NADH + H+ (R01361, EC 1.1.1.30). Catalysed by 3-hydroxybutyrate dehydrogenase: K8M09_11960.
1-Dephospho-KDO2-lipid A <=> 1-PEtN-KDO2-lipid A. Phosphatidylethanolamine + 1-Dephospho-KDO2-lipid A <=> Diacylglycerol + 1-PEtN-KDO2-lipid A (R12202, EC 2.7.8.43). Catalysed by lipid A ethanolaminephosphotransferase: K8M09_10960, K8M09_22935.
3-Aminopropanal <=> beta-Alanine. 3-Aminopropanal + NAD+ + H2O <=> beta-Alanine + NADH + H+ (R00904, EC 1.2.1.3). Catalysed by aldehyde dehydrogenase (NAD+): K8M09_20110.
dTDP-glucose <=> dTDP-4-oxo-6-deoxy-D-glucose. dTDP-glucose <=> dTDP-4-oxo-6-deoxy-D-glucose + H2O (R06513, EC 4.2.1.46). Catalysed by dTDP-glucose 4,6-dehydratase: K8M09_03520.
1D-myo-Inositol 3-phosphate <=> myo-Inositol. 1D-myo-Inositol 3-phosphate + H2O <=> myo-Inositol + Orthophosphate (R01187, EC 3.1.3.25). Catalysed by myo-inositol-1(or 4)-monophosphatase: K8M09_03325, K8M09_13610.
Agmatine <=> Putrescine. Agmatine + H2O <=> Putrescine + Urea (R01157, EC 3.5.3.11). Catalysed by agmatinase: speB (K8M09_06010).
N4-Acetylaminobutanal <=> 4-Acetamidobutanoate. N4-Acetylaminobutanal + NAD+ + H2O <=> 4-Acetamidobutanoate + NADH + H+ (R05050, EC 1.2.1.3). Catalysed by aldehyde dehydrogenase (NAD+): K8M09_20110.
D-Galactose <=> alpha-D-Galactose (R10619, EC 5.1.3.3). Catalysed by aldose 1-epimerase: K8M09_13140, K8M09_16410.
1-Acyl-sn-glycerol 3-phosphate <=> Phosphatidate. Phosphatidate + CoA <=> 1-Acyl-sn-glycerol 3-phosphate + Acyl-CoA (R02241, EC 2.3.1.51). Catalysed by 1-acyl-sn-glycerol-3-phosphate acyltransferase: K8M09_15380.
(S)-1-Pyrroline-5-carboxylate <=> L-Proline. L-Proline + NAD+ <=> (S)-1-Pyrroline-5-carboxylate + NADH + H+ (R01248, EC 1.5.1.2). Catalysed by pyrroline-5-carboxylate reductase: proC.
3-(Methylthio)propanoyl-CoA <=> 3-(Methylthio)acryloyl-CoA. 3-(Methylthio)propanoyl-CoA + Acceptor <=> 3-(Methylthio)acryloyl-CoA + Reduced acceptor (R11130, EC 1.3.99.41). Catalysed by 3-(methylsulfanyl)propanoyl-CoA dehydrogenase: K8M09_01100, K8M09_03580.
Prephenate <=> 3-(4-Hydroxyphenyl)pyruvate. Prephenate + NAD+ <=> 3-(4-Hydroxyphenyl)pyruvate + CO2 + NADH + H+ (R01728, EC 1.3.1.12). Catalysed by cyclohexadieny/prephenate dehydrogenase: K8M09_15365.
L-Arogenate <=> L-Phenylalanine. L-Arogenate <=> L-Phenylalanine + H2O + CO2 (R00691, EC 4.2.1.51). Catalysed by prephenate dehydratase: K8M09_01515.
D-Arginine <=> 5-Guanidino-2-oxopentanoate. D-Arginine + Acceptor + H2O <=> 5-Guanidino-2-oxopentanoate + Ammonia + Reduced acceptor (R11018, EC 1.4.99.6). Catalysed by D-arginine dehydrogenase: K8M09_06140.
Hexadecanoic acid <=> Palmitoyl-CoA. ATP + Hexadecanoic acid + CoA <=> AMP + Palmitoyl-CoA + Diphosphate (R01280, EC 6.2.1.3). Catalysed by long-chain-fatty-acid---CoA ligase: K8M09_00660.
Ubiquinone + NADH + H+ => Ubiquinol + NAD+. Ubiquinone + NADH + H+ + 4 H+ <=> Ubiquinol + NAD+ + 4 H+ (R11945, EC 7.1.1.2). Catalysed by NADH-quinone oxidoreductase subunit A: K8M09_06215; NADH-quinone oxidoreductase subunit B: K8M09_06220; NADH-quinone oxidoreductase subunit C: K8M09_06225; NADH-quinone oxidoreductase subunit D: K8M09_06230; NADH-quinone oxidoreductase subunit E: K8M09_06235, K8M09_06245; NADH-quinone oxidoreductase subunit F: nuoF (K8M09_06240); NADH-quinone oxidoreductase subunit G: nuoG (K8M09_06250); NADH-quinone oxidoreductase subunit H: nuoH (K8M09_06255); NADH-quinone oxidoreductase subunit I: nuoI (K8M09_06260); NADH-quinone oxidoreductase subunit J: K8M09_06265; NADH-quinone oxidoreductase subunit K: nuoK (K8M09_06270); NADH-quinone oxidoreductase subunit L: nuoL (K8M09_06275); NADH-quinone oxidoreductase subunit M: K8M09_06280; NADH-quinone oxidoreductase subunit N: nuoN (K8M09_06285).
D-Ribose 5-phosphate <=> 5-Phospho-alpha-D-ribose 1-diphosphate. ATP + D-Ribose 5-phosphate <=> AMP + 5-Phospho-alpha-D-ribose 1-diphosphate (R01049, EC 2.7.6.1). Catalysed by ribose-phosphate pyrophosphokinase: K8M09_11525.
2-Oxoadipate <=> Glutaryl-CoA. 2-Oxoadipate + CoA + NAD+ <=> Glutaryl-CoA + CO2 + NADH + H+ (R01933, EC 1.2.1.-). Catalysed by dihydrolipoyl dehydrogenase: lpdA; 2-oxoglutarate dehydrogenase E2 component (dihydrolipoamide succinyltransferase): odhB.
Malonyl-[acyl-carrier protein] + Hexadecanoyl-[acp] <=> 3-Oxostearoyl-[acp]. Hexadecanoyl-[acp] + Malonyl-[acyl-carrier protein] <=> 3-Oxostearoyl-[acp] + Acyl-carrier protein + CO2 (R07762, EC 2.3.1.179, 2.3.1.41). Catalysed by 3-oxoacyl-[acyl-carrier-protein] synthase I: fabB; 3-oxoacyl-[acyl-carrier-protein] synthase II: fabF, K8M09_09545, K8M09_09550.
3-Oxostearoyl-[acp] <=> (3R)-3-Hydroxyoctadecanoyl-[acyl-carrier protein]. 3-Oxostearoyl-[acp] + NADPH + H+ <=> (3R)-3-Hydroxyoctadecanoyl-[acyl-carrier protein] + NADP+ (R07763, EC 1.1.1.100). Catalysed by 3-oxoacyl-[acyl-carrier protein] reductase: K8M09_04755, fabG, K8M09_09960, K8M09_14945, K8M09_14950, K8M09_15135, K8M09_23140.
